One subsystem of Listeria_monocytogenes_FSL_J1-194_SEED_model (yw595/SEED), a genome-scale metabolic model of Listeria monocytogenes: 5 reactions and 4 genes.

- Phosphate + H+ + Deoxyadenosine <=> Adenine + deoxyribose-1-phosphate in the cytosol. Deoxyadenosine:orthophosphate ribosyltransferase (EC 2.4.2.4), encoded by (peg.1870) or (peg.1997).
- deoxyribose-1-phosphate <=> deoxyribose-5-phosphate in the cytosol. 2-Deoxy-D-ribose 1-phosphate 1,5-phosphomutase (EC 5.4.2.7), encoded by peg.1998.
- deoxyribose-5-phosphate <=> Acetaldehyde + Glyceraldehyde3-phosphate in the cytosol. 2-Deoxy-D-ribose-5-phosphate acetaldehyde-lyase (EC 4.1.2.4), encoded by peg.2039.
- Phosphate + H+ + Deoxyguanosine <=> Guanine + deoxyribose-1-phosphate in the cytosol. Deoxyguanosine:orthophosphate ribosyltransferase (EC 2.4.2.4), encoded by (peg.1870) or (peg.1997).
- Ribose 1-phosphate <=> ribose-5-phosphate in the cytosol. D-Ribose 1,5-phosphomutase (EC 5.4.2.7), encoded by peg.1998.

Genes: peg.1870, peg.1997, peg.1998, peg.2039

Subsystem: Deoxyribose and Deoxynucleoside Catabolism